Pathway: Pyruvate metabolism - Anaplasma marginale St. Maries
KEGG pathway ama00620
Organism: Anaplasma marginale St. Maries (Prokaryotes > Bacteria > Alphaproteobacteria > Anaplasma)
Genes are placed on KEGG's reference pathway by orthology. The organism may not use every step.
Class: Metabolism > Carbohydrate metabolism

Pyruvate oxidation, pyruvate => acetyl-CoA (module M00307, complete in this genome):
(1) Pyruvate + Thiamin diphosphate => 2-(alpha-Hydroxyethyl)thiamine diphosphate. Pyruvate + Thiamin diphosphate <=> 2-(alpha-Hydroxyethyl)thiamine diphosphate + CO2 (R00014, EC 1.2.4.1). Catalysed by pyruvate dehydrogenase E1 component subunit alpha: pdhA (AM101); pyruvate dehydrogenase E1 component subunit beta: pdhB (AM1351).
(2) 2-(alpha-Hydroxyethyl)thiamine diphosphate + Enzyme N6-(lipoyl)lysine <=> [Dihydrolipoyllysine-residue acetyltransferase] S-acetyldihydrolipoyllysine + Thiamin diphosphate (R03270, EC 1.2.4.1). Catalysed by pyruvate dehydrogenase E1 component subunit alpha: pdhA; pyruvate dehydrogenase E1 component subunit beta: pdhB.
(3) [Dihydrolipoyllysine-residue acetyltransferase] S-acetyldihydrolipoyllysine <=> Acetyl-CoA + Enzyme N6-(dihydrolipoyl)lysine. Acetyl-CoA + Enzyme N6-(dihydrolipoyl)lysine <=> CoA + [Dihydrolipoyllysine-residue acetyltransferase] S-acetyldihydrolipoyllysine (R02569, EC 2.3.1.12). Catalysed by pyruvate dehydrogenase E2 component (dihydrolipoyllysine-residue acetyltransferase): pdhC (AM1192).
Alternative to steps 1-3: Pyruvate => Acetyl-CoA. Pyruvate + CoA + NAD+ <=> Acetyl-CoA + CO2 + NADH + H+ (R00209, EC 1.2.1.104). Catalysed by pyruvate dehydrogenase E1 component subunit alpha: pdhA; pyruvate dehydrogenase E1 component subunit beta: pdhB; dihydrolipoyl dehydrogenase: gor (AM215), lpdA (AM797); pyruvate dehydrogenase E2 component (dihydrolipoyllysine-residue acetyltransferase): pdhC.
(4) Enzyme N6-(dihydrolipoyl)lysine <=> Enzyme N6-(lipoyl)lysine. Enzyme N6-(dihydrolipoyl)lysine + NAD+ <=> Enzyme N6-(lipoyl)lysine + NADH + H+ (R07618, EC 1.8.1.4). Catalysed by dihydrolipoyl dehydrogenase: gor, lpdA.

CAM (Crassulacean acid metabolism), light (module M00169, complete in this genome):
(1) (S)-Malate <=> Pyruvate + CO2. (S)-Malate + NADP+ <=> Pyruvate + CO2 + NADPH + H+ (R00216, EC 1.1.1.40). Catalysed by malate dehydrogenase (oxaloacetate-decarboxylating)(NADP+): maeB (AM024).
(2) Pyruvate <=> Phosphoenolpyruvate. ATP + Pyruvate + Orthophosphate <=> AMP + Phosphoenolpyruvate + Diphosphate (R00206, EC 2.7.9.1). Catalysed by pyruvate, orthophosphate dikinase: ppdK (AM195).

Further reactions:
Oxaloacetate <=> (S)-Malate. (S)-Malate + NAD+ <=> Oxaloacetate + NADH + H+ (R00342, EC 1.1.1.37). Catalysed by malate dehydrogenase: mdh (AM564).
(S)-Malate <=> Fumarate. (S)-Malate <=> Fumarate + H2O (R01082, EC 4.2.1.2). Catalysed by fumarate hydratase, class II: fumC (AM937).

Modules complete in this genome:
Pyruvate oxidation, pyruvate => acetyl-CoA (M00307)
CAM (Crassulacean acid metabolism), light (M00169)
